Heme synthesis in Klebsiella pneumoniae VAKPC252
Subsystem of AGORA2 Klebsiella pneumoniae VAKPC252, a genome-scale metabolic model of Klebsiella pneumoniae VAKPC252, version 2.01. It holds 9 reactions and 10 genes.
Reactions are grouped by the subsystem they have in other AGORA2 strains.

reaction | equation | compartment | EC | gene rule | PMID
FCLTc: Ferrochelatase, Cytosol | Fe2+ + Protoporphyrin -> 2 H+ + Protoheme | cytoplasm | - | HK40_RS15540 | -
HEMEOS: Heme O synthase | Farnesyl diphosphate + H2O + Protoheme -> Heme O + Diphosphate | cytoplasm | 2.5.1.- | HK40_RS15885 | -
G1SAT: glutamate-1-semialdehyde aminotransferase | L-Glutamate 1-semialdehyde <-> 5-Amino-4-oxopentanoate | cytoplasm | 5.4.3.8 | HK40_RS08475 | -
PPBNGS: Porphobilinogen Synthase | 2 5-Amino-4-oxopentanoate -> 2 H2O + H+ + Porphobilinogen | cytoplasm | 4.2.1.24 | HK40_RS00795 or WP_002917672.1 | -
HMBS: Hydroxymethylbilane Synthase | H2O + 4 Porphobilinogen -> Hydroxymethylbilane + 4 Ammonium | cytoplasm | 2.5.1.61, 4.3.1.8 | HK40_RS20590 | -
UPP3S: Uroporphyrinogen-Iii Synthase | Hydroxymethylbilane -> H2O + Uroporphyrinogen III | cytoplasm | 4.2.1.75 | HK40_RS20585 or WP_002883380.1 | -
UPPDC1: Uroporphyrinogen Decarboxylase (Uroporphyrinogen Iii) | 4 H+ + Uroporphyrinogen III -> 4 CO2 + Coproporphyrinogen III | cytoplasm | 4.1.1.37 | HK40_RS02000 | -
CPPPGO: Coproporphyrinogen Oxidase (O2 Required) | Coproporphyrinogen III + 2 H+ + O2 -> 2 CO2 + 2 H2O + Protoporphyrinogen IX | cytoplasm | 1.3.3.3 | HK40_RS02455 | -
UPPDC2b: uroporphyrinogen decarboxylase (uroporphyrinogen I) | UroporphyrinogenI + 4 H+ -> 4 CO2 + Coproporphyrinogen I | cytoplasm | 4.1.1.37 | HK40_RS02000 | -

Genes: HK40_RS02455, HK40_RS15540, HK40_RS08475, HK40_RS15885, HK40_RS20590, HK40_RS00795, WP_002917672.1, HK40_RS20585, WP_002883380.1, HK40_RS02000